Fluorobenzoate degradation in Escherichia coli O103:H2 (strain 12009 / EHEC)
Subsystem of Path2Models BMID000000141519, a genome-scale metabolic model of Escherichia coli O103:H2 (strain 12009 / EHEC). It holds 2 reactions and 2 genes.
The model assigns no subsystems; reactions are grouped by the KEGG pathway of their KEGG reaction, so a group may be only a fragment of its pathway. Arrows are two-way because the pipeline did not curate directions.

reaction | equation | compartment | EC | gene rule | PMID
MNXR60665_i: 4-fluoromuconolactone lactonohydrolase | H2O + 4-Fluoromuconolactone <=> 2 H(+) + maleylacetate + fluoride | intracellular | 3.1.1.45 | ECO103_3684 or ECO103_4333 | -
MNXR60664_i: 5-fluoromuconolactone lactonohydrolase | H2O + 5-Fluoromuconolactone <=> 2 H(+) + maleylacetate + fluoride | intracellular | 3.1.1.45 | ECO103_3684 or ECO103_4333 | -

Genes: ECO103_3684, ECO103_4333